One subsystem of SRR9206254.asm1 (Gibbons-Lab/2021_microbiome_course_data), a genome-scale metabolic model of an organism or community that the file does not name: 4 reactions and 10 genes.
The model file names no subsystems; reactions are grouped by the subsystem or pathway that their identifiers have in BiGG, VMH, KEGG or MetaCyc, so a group may be only a fragment of its pathway.

reaction | equation | compartment | EC | gene rule | PMID
FRD5 | Fumarate + Menaquinol 6 => Menaquinone 6 + Succinate | cytosol | 1.3.99.1 | - | -
2-oxoglutarate synthase (rev) | 2-Oxoglutarate + CoA + Oxidized ferredoxin => H+ + CO2 + Reduced ferredoxin + Succinyl-CoA | cytosol | 1.2.7.3 | k141_533_130 and k141_533_131 | -
Pyruvate carboxylase | ATP + Bicarbonate + Pyruvate => ADP + H+ + Oxaloacetate + Phosphate | cytosol | 6.4.1.1 | k141_310_55 or k141_536_2 or (k141_310_55 and k141_905_123) | -
Pyruvate dehydrogenase (dihydrolipoamide dehydrogenase) reversible | Dihydrolipoamide + NAD+ => H+ + Lipoamide + NADH | cytosol | 1.8.1.4 | k141_318_1 or k141_430_1 or k141_483_121 or k141_760_19 or k141_782_19 | -

Subsystem: TCA cycle